Phenylalanine metabolism in an organism or community that the file does not name
Subsystem of Leaf371 (apachecolab/GEM-Generation-Pipeline), a genome-scale metabolic model of an organism or community that the file does not name. It holds 11 reactions and 22 genes.

1. Phenylalanine transaminase (PHETA1), EC 2.6.1.1, 2.6.1.5, 2.6.1.57, 2.6.1.9
   2-Oxoglutarate + L-Phenylalanine <=> L-Glutamate + Phenylpyruvate  (cytosol)
   Genes: WP_062591918.1 or WP_062592276.1 or WP_062593489.1 or WP_062594681.1 or WP_062594743.1 or WP_062595680.1 or WP_062596446.1 or WP_062596739.1 or WP_200943887.1

2. Chorismate mutase (CHORM), EC 5.4.99.5
   Chorismate => Prephenate  (cytosol)
   Genes: WP_062596324.1 or WP_082477239.1

3. Prephenate dehydratase (PPNDH), EC 4.2.1.51, 4.2.1.91
   H+ + Prephenate => CO_2 + H_2O + Phenylpyruvate  (cytosol)
   Genes: WP_062595336.1 or WP_062596324.1

4. 3-deoxy-D-arabino-heptulosonate 7-phosphate synthetase (DDPA), EC 2.5.1.54
   D-Erythrose 4-phosphate + H_2O + Phosphoenolpyruvate => 2-Dehydro-3-deoxy-D-arabino-heptonate 7-phosphate + Phosphate  (cytosol)
   Genes: WP_062592886.1

5. 3-dehydroquinate synthase (DHQS), EC 4.2.3.4
   2-Dehydro-3-deoxy-D-arabino-heptonate 7-phosphate => 3-Dehydroquinate + Phosphate  (cytosol)
   Genes: WP_062595693.1

6. 3-dehydroquinate dehydratase, irreversible (DHQTi), EC 4.2.1.10
   3-Dehydroquinate => 3-Dehydroshikimate + H_2O  (cytosol)
   Genes: WP_062595635.1

7. Dehydroshikimate dehydratase (DHSKDH), EC 4.2.1.118
   3-Dehydroshikimate => 3,4-Dihydroxybenzoate + H_2O  (cytosol)
   Genes: WP_062596921.1

8. Shikimate dehydrogenase (SHK3Dr), EC 1.1.1.25, 1.1.1.282
   3-Dehydroshikimate + H+ + Nicotinamide adenine dinucleotide phosphate - reduced <=> Nicotinamide adenine dinucleotide phosphate + Shikimate  (cytosol)
   Genes: WP_062593553.1 or WP_062597067.1

9. Shikimate kinase (SHKK), EC 2.7.1.71
   ATP + Shikimate => ADP + H+ + Shikimate 5-phosphate  (cytosol)
   Genes: WP_062595694.1

10. 3-phosphoshikimate 1-carboxyvinyltransferase (PSCVT), EC 2.5.1.19
   Phosphoenolpyruvate + Shikimate 5-phosphate <=> 5-O-(1-Carboxyvinyl)-3-phosphoshikimate + Phosphate  (cytosol)
   Genes: WP_062594911.1 or WP_062595679.1

11. Chorismate synthase (CHORS), EC 4.2.3.5
   5-O-(1-Carboxyvinyl)-3-phosphoshikimate => Chorismate + Phosphate  (cytosol)
   Genes: WP_062594616.1